Cysteine metabolism in Acinetobacter baumannii strain 497978.4
Subsystem of iCN718 strain model 497978.4, a genome-scale metabolic model of Acinetobacter baumannii strain 497978.4. It holds 12 reactions and 10 genes.

reaction | equation | compartment | EC | gene rule | PMID
L-Cystine Lysteine-lyase (deaminating) | L Cystine C6H12N2O4S2 + H2O → Ammonium + Pyruvate + Thiocysteine | cytosol | 4.4.1.1, 4.4.1.8, 4.4.1. | ABAYE0405 | -
D-cysteine desulfhydrase | D-Cysteine + H2O ⇌ Hydrogen sulfide + Ammonium + Pyruvate | cytosol | 4.4.1.15 | ABAYE3037 | -
Cysteine synthase | O-Acetyl-L-serine + Hydrogen sulfide → Acetate + L-Cysteine + H+ | cytosol | 2.5.1.47, 2.5.1.65 | ABAYE3184 or ABAYE3696 | -
ASPA1 | L-Cysteate + 2-Oxoglutarate ⇌ Acetate + L-Glutamate | cytosol | - | ABAYE0951 | -
Cysteine transaminase | L-Glutamate + Mercaptopyruvate → 2-Oxoglutarate + L-Cysteine | cytosol | 2.6.1.1, 2.6.1.3 | ABAYE0951 | -
ASPA2 | 3-Sulfino-L-alanine + 2-Oxoglutarate → 3-Sulfinopyruvate + L-Glutamate | cytosol | - | ABAYE0951 | -
Cysteine Desulfhydrase | L-Cysteine + H2O → Hydrogen sulfide + Ammonium + Pyruvate | cytosol | 4.4.1.1, 4.4.1.28, 4.4.1.8 | ABAYE0405 | -
Cysteinyl-tRNA synthetase | ATP C10H12N5O13P3 + L-Cysteine + TRNA(Cys) → AMP C10H12N5O7P + L-Cysteinyl-tRNA(Cys) + Diphosphate | cytosol | 6.1.1.15, 6.1.1.16 | ABAYE2493 | -
Serine O-acetyltransferase | Acetyl-CoA + L-Serine ⇌ O-Acetyl-L-serine + CoA | cytosol | 2.3.1.30 | ABAYE2191 or ABAYE2248 | -
O-acetyl-L-serine sulfhydrylase | O-Acetyl-L-serine + Thiosulfate → Acetate + S-Sulfo-L-cysteine | cytosol | 2.5.1.47 | ABAYE3184 or ABAYE3696 | -
Cysteine synthase  Thiosulfate | O-Acetyl-L-serine + Reduced thioredoxin + Thiosulfate → Acetate + L-Cysteine + H+ + Sulfite + Oxidized thioredoxin | cytosol | 2.5.1.47, 2.5.1.49, 4.2.99.8 | ABAYE3184 or ABAYE3696 or ABAYE0264 | -
L-Serine hydro-lyase | L-Serine → 2-Aminoacrylate + H2O | cytosol | 4.3.1.17 | ABAYE2377 | -